One subsystem of HS_578T (SysBioChalmers/EnzymeConstrained_humanModels), a genome-scale metabolic model of Homo sapiens: 370 reactions and 56 genes (part 1 of 2).

reaction | equation | compartment | EC | gene rule | PMID
Transport into the Mitochondria (Carnitine) | ocosatetraenoylcarnitine [cytosol] <-> ocosatetraenoylcarnitine [mitochondria] | several | - | SLC25A20 | -
Aldehyde Dehydrogenase (Pristanal, NAD) | H2O + NAD+ + 2(S)-pristanal -> 2 H+ + NADH + pristanic acid | cytosol | - | ALDH3A2 | 11591435, 8528251
Fatty-Acid- Coenzyme A Ligase | ATP + CoA + pristanic acid -> AMP + PPi + Pristanoyl Coenzyme A | cytosol | 6.2.1.3 | SLC27A2 | 11591435
Transport into the Mitochondria (Carnitine) | eicosanoylcarnitine [cytosol] <-> eicosanoylcarnitine [mitochondria] | several | - | SLC25A20 | -
C160 Transport into the Mitochondria | L-palmitoylcarnitine [cytosol] <-> L-palmitoylcarnitine [mitochondria] | several | - | SLC25A20 | 14598172
C161 Transport into the Mitochondria | palmitoleoyl-carnitine [cytosol] <-> palmitoleoyl-carnitine [mitochondria] | several | 2.3.1.21 | SLC25A20 | -
C180 Transport into the Mitochondria | stearoylcarnitine [cytosol] <-> stearoylcarnitine [mitochondria] | several | - | SLC25A20 | 14598172
Transport of Octadecenoyl Coenzyme A into Mitochondrial Matrix | L-carnitine + oleoyl-CoA <-> CoA + octadecenoylcarnitine(5) | cytosol | 2.3.1.21 | CPT1A or CPT1C or CPT1B | 1988962
C181 Transport into the Mitochondria | octadecenoylcarnitine(5) [cytosol] <-> octadecenoylcarnitine(5) [mitochondria] | several | 2.3.1.21 | SLC25A20 | 14598172
Transport of Octadecenoyl Coenzyme A into Mitochondrial Matrix | CoA + octadecenoylcarnitine(5) <-> L-carnitine + oleoyl-CoA | mitochondria | 2.3.1.21 | CPT2 | 1528846, 1988962
C161 Transport into the Mitochondria | CoA + hexadecenoylcarnitine(9) <-> (2E)-hexadecenoyl-CoA + L-carnitine | mitochondria | 2.3.1.21 | CPT2 | -
Beta Oxidation Fatty Acid | (2E)-hexadecenoyl-CoA + 4 CoA + 3 FAD + 4 H2O + 4 NAD+ -> 4 acetyl-CoA + 3 FADH2 + 4 H+ + 4 NADH + octanoyl-CoA | mitochondria | 4.2.1.74 | ACADM or ACADS | -
Acetyl Coenzyme A C-Acyltransferase | CoA + 3-Oxo-Cis-8-Tetradecenoyl Coenzyme A <-> acetyl-CoA + Cis-6-Dodecenoyl Coenzyme A | mitochondria | 2.3.1.16 | HADHA or HADHB or ACAA2 | 10407780, 7775433
Acyl Coenzyme A Oxidase | O2 + Cis-6-Dodecenoyl Coenzyme A -> H2O2 + trans,cis-lauro-2,6-dienoyl-CoA | mitochondria | 1.3.3.6 | ACOX1 | 11356164, 7775433
Beta Oxidation of Med/Long Chain Fatty Acid | 3 CoA + 3 FAD + 3 H2O + 3 NAD+ + octanoyl-CoA -> 4 acetyl-CoA + 3 FADH2 + 3 H+ + 3 NADH | mitochondria | 1.3.99.3 | ACADM or ACADS | 2565344, 3035565
Trans-Oct-2-Enoyl Coenzyme A Reductase | NADP+ + octanoyl-CoA <-> (2E)-octenoyl-CoA + H+ + NADPH | mitochondria | 1.3.1.38 | PECR or MECR | 12654921
Acyl-CoA Oxidase | octanoyl-CoA + ubiquinone -> (2E)-octenoyl-CoA + ubiquinol | mitochondria | 1.3.3.6 | ACOX3 or ACOX1 | 17603022, 1774065, 3597357, 6240978, 7876265
Fatty Acid Beta Oxidation (C8->C6), Mitochondrial | CoA + FAD + H2O + NAD+ + octanoyl-CoA -> acetyl-CoA + FADH2 + H+ + hexanoyl-CoA + NADH | mitochondria | - | ACADM and ECHS1 and HADH and ACAA2 | 20195903, 20490924
Trans-Hex-2-Enoyl Coenzyme A Reductase | (2E)-hexenoyl-CoA + H+ + NADPH <-> hexanoyl-CoA + NADP+ | mitochondria | 1.3.1.38 | PECR or MECR | 12654921
Acyl-CoA Oxidase | hexanoyl-CoA + ubiquinone -> (2E)-hexenoyl-CoA + ubiquinol | mitochondria | 1.3.3.6 | ACOX3 or ACOX1 | 17603022, 1774065, 3597357, 6240978, 7876265
Fatty Acid Beta Oxidation (C6:1->C4:0), Mitochondrial | (2E)-hexenoyl-CoA + CoA + H2O + NAD+ -> acetyl-CoA + butyryl-CoA + H+ + NADH | mitochondria | - | ECHS1 and HADH and ACAA2 | 20195903, 20490924
Fatty Acid Beta Oxidation (C4->C2), Mitochondrial | butyryl-CoA + CoA + FAD + H2O + NAD+ -> 2 acetyl-CoA + FADH2 + H+ + NADH | mitochondria | - | ACADS and ECHS1 and HADH and ACAA2 | 20195903, 20490924
Fatty Acid Beta Oxidation (C6->C4), Mitochondrial | CoA + FAD + H2O + hexanoyl-CoA + NAD+ -> acetyl-CoA + butyryl-CoA + FADH2 + H+ + NADH | mitochondria | - | ACADM and ECHS1 and HADH and ACAA2 | 20195903, 20490924
Trans-Hexadec-2-Enoyl Coenzyme A Reductase | NADP+ + palmitoyl-CoA <-> (2E)-hexadecenoyl-CoA + H+ + NADPH | mitochondria | 1.3.1.38 | PECR or MECR | 12654921
Carnitine Transferase | (9E)-octadecenoylcarnitine + CoA <-> (2E)-octadecenoyl-CoA + L-carnitine | mitochondria | 2.6.1.1 | CPT2 | -
Beta Oxidation Fatty Acid | (2E)-octadecenoyl-CoA + 5 CoA + 4 FAD + 5 H2O + 5 NAD+ -> 5 acetyl-CoA + 4 FADH2 + 5 H+ + 5 NADH + octanoyl-CoA | mitochondria | 4.2.1.74 | ACADM or ACADS | -
Carnitine Transferase | CoA + Alpha-Linolenyl Carnitine <-> L-carnitine + linolenoyl-CoA | mitochondria | - | CPT2 | -
Carnitine Transferase | CoA + (9Z,12Z,15Z,18Z,21Z)-tetracosapentaenoylcarnitine <-> L-carnitine + (9Z,12Z,15Z,18Z,21Z)-tetracosapentaenoyl-CoA | mitochondria | - | CPT2 | -
Carnitine Transferase | CoA + (6Z,9Z,12Z,15Z,18Z)-tetracosapentaenoylcarnitine <-> L-carnitine + (6Z,9Z,12Z,15Z,18Z)-tetracosapentaenoyl-CoA | mitochondria | - | CPT2 | -
Carnitine Transferase | CoA + (9Z,12Z,15Z,18Z)-tetracosatetraenoylcarnitine <-> L-carnitine + (9Z,12Z,15Z,18Z)-tetracosatetraenoyl-CoA | mitochondria | 3.6.1.15 | CPT2 | -
Transport of 11-Octadecenoyl Carnitine into the Mitochondrial Matrix | CoA + 11-Octadecenoyl Carnitine <-> L-carnitine + 11-Octadecenoyl Coenzyme A | mitochondria | - | CPT2 | -
Beta Oxidation Fatty Acid | 5 CoA + 4 FAD + 5 H2O + 5 NAD+ + 11-Octadecenoyl Coenzyme A -> 5 acetyl-CoA + 4 FADH2 + 5 H+ + 5 NADH + octanoyl-CoA | mitochondria | 4.2.1.74 | ACADM or ACADS | -
Fatty Acid Beta Oxidation (C18:1->C16:1), Mitochondrial | CoA + FAD + H2O + NAD+ + 11-Octadecenoyl Coenzyme A -> acetyl-CoA + FADH2 + H+ + NADH + palmitoleoyl-CoA | mitochondria | - | ACADVL and HADHA and HADHB | 20195903, 20490924
Beta Oxidation Fatty Acid | 4 CoA + 3 FAD + 4 H2O + 4 NAD+ + palmitoleoyl-CoA -> 4 acetyl-CoA + 3 FADH2 + 4 H+ + 4 NADH + octanoyl-CoA | mitochondria | 4.2.1.74 | ACADM or ACADS | -
Fatty Acid Beta Oxidation (C16:1->C14:1), Mitochondrial | CoA + FAD + H2O + NAD+ + palmitoleoyl-CoA -> acetyl-CoA + FADH2 + H+ + NADH + 7-Tetradecenoyl Coenzyme A | mitochondria | - | ACADVL and HADHA and HADHB | 20195903, 20490924
Fatty Acid Beta Oxidation (C14:1->C12:1), Mitochondrial | CoA + FAD + H2O + NAD+ + 7-Tetradecenoyl Coenzyme A -> acetyl-CoA + FADH2 + H+ + NADH + 5-Dodecenoyl Coenzyme A | mitochondria | - | ACADVL and HADHA and HADHB | 20195903, 20490924
Fatty Acid Beta Oxidation (C12:1->C10:1), Mitochondrial | CoA + FAD + H2O + NAD+ + 5-Dodecenoyl Coenzyme A -> acetyl-CoA + FADH2 + H+ + NADH + trans-3-decenoyl-CoA | mitochondria | - | ACADM and ECHS1 and HADH and ACAA2 | 20195903, 20490924
Fatty Acid Beta Oxidation (C14:1->C14:1Oh), Mitochondrial | FAD + H2O + 7-Tetradecenoyl Coenzyme A -> FADH2 + 3-Hydroxy Tetradecenoyl-7 Coenzyme A | mitochondria | - | ACADVL and HADHA | 21281499
Transport of 3-Hydroxytetradecenoyl Coenzyme A from Mitochondria into Cytosol | 3-Hydroxy Tetradecenoyl-7 Coenzyme A [mitochondria] <-> 3-Hydroxy Tetradecenoyl-7 Coenzyme A [cytosol] | several | - | DBI | 20511713, 11859412, 16908521, 8001684
Production of 3-Hydroxytetradecenoyl Carnitine | L-carnitine + 3-Hydroxy Tetradecenoyl-7 Coenzyme A <-> CoA + 3-Hydroxy Tetradecenoyl-7-Carnitine | cytosol | - | CPT1A or CPT1C or CPT1B | 21281499
Production of 3-Hydroxyhexadecenoylcoa | FAD + H2O + palmitoleoyl-CoA -> FADH2 + 3-Hydroxyhexadecenoyl Coenzyme A | mitochondria | - | ACADVL and HADHA | 9510849
Transport of 3-Hydroxyhexadecenoylcoa from Mitochondria into the Cytosol | 3-Hydroxyhexadecenoyl Coenzyme A [mitochondria] <-> 3-Hydroxyhexadecenoyl Coenzyme A [cytosol] | several | - | DBI | 20511713, 11859412, 16908521, 8001684
Production of 3-Hydroxyhexadecenoylcarnitine | L-carnitine + 3-Hydroxyhexadecenoyl Coenzyme A <-> CoA + 3-Hydroxyhexadecenoylcarnitine | cytosol | - | CPT1A or CPT1C or CPT1B | -
Beta Oxidation of Fatty Acid | 5 CoA + 2 FAD + 5 H2O + linolenoyl-CoA + 5 NAD+ -> 5 acetyl-CoA + 2 FADH2 + 5 H+ + 5 NADH + octanoyl-CoA | mitochondria | 4.2.1.74 | ACADM or ACADS | -
Fatty Acid Beta Oxidation (C18:3->C16:3), Mitochondrial | CoA + FAD + H2O + linolenoyl-CoA + NAD+ -> acetyl-CoA + FADH2 + H+ + NADH + 7,10,13-Hexadecatrienoyl Coenzyme A | mitochondria | - | ACADVL and HADHA and HADHB | 20195903, 20490924
Fatty Acid Beta Oxidation (C16:3->C14:3), Mitochondrial | CoA + FAD + H2O + NAD+ + 7,10,13-Hexadecatrienoyl Coenzyme A -> acetyl-CoA + FADH2 + H+ + NADH + 5,8,11-Tetradecatrienoyl Coenzyme A | mitochondria | - | ACADVL and HADHA and HADHB | 20195903, 20490924
Fatty Acid Beta Oxidation (C14:3->C12:3), Mitochondrial | CoA + FAD + H2O + NAD+ + 5,8,11-Tetradecatrienoyl Coenzyme A -> acetyl-CoA + FADH2 + H+ + NADH + 3,6,9-Dodecatrienoyl Coenzyme A | mitochondria | - | ACADVL and HADHA and HADHB | 20195903, 20490924
Isomerization (C12:3), Mitochondrial | 3,6,9-Dodecatrienoyl Coenzyme A -> 2,6,9-Dodecatrienoyl Coenzyme A | mitochondria | - | ECI1 | -
Fatty Acid Beta Oxidation (C12:3->C10:2), Mitochondrial | CoA + H2O + NAD+ + 2,6,9-Dodecatrienoyl Coenzyme A -> acetyl-CoA + H+ + NADH + 4,7-Decadienoyl Coenzyme A | mitochondria | - | ECHS1 and HADH and ACAA2 | 20195903, 20490924
Fatty Acid Beta Oxidation (C10:2->C10:3), Mitochondrial | FAD + 4,7-Decadienoyl Coenzyme A -> FADH2 + 2,4,7-Decatrienoyl Coenzyme A | mitochondria | - | ACADM | 15337167
Fatty Acid Beta Oxidation (C10:3->C10:2), Mitochondrial | H+ + NADPH + 2,4,7-Decatrienoyl Coenzyme A -> NADP+ + 3,7-Decadienoyl Coenzyme A | mitochondria | - | DECR1 | 7818482
Isomerization (C10:2), Mitochondrial | 3,7-Decadienoyl Coenzyme A -> 2,7-Decadienoyl Coenzyme A | mitochondria | - | ECI1 | -
Fatty Acid Beta Oxidation (C10:2->C8:1), Mitochondrial | CoA + H2O + NAD+ + 2,7-Decadienoyl Coenzyme A -> acetyl-CoA + H+ + NADH + 5-Octenoyl Coenzyme A | mitochondria | - | ECHS1 and HADH and ACAA2 | 20195903, 20490924
Fatty Acid Beta Oxidation (C8:1->C6:1), Mitochondrial | CoA + FAD + H2O + NAD+ + 5-Octenoyl Coenzyme A -> acetyl-CoA + FADH2 + H+ + NADH + 3-Hexenoyl Coenzyme A | mitochondria | - | ACADM and ECHS1 and HADH and ACAA2 | 20195903, 20490924
Isomerization (C6:1), Mitochondrial | 3-Hexenoyl Coenzyme A -> (2E)-hexenoyl-CoA | mitochondria | - | ECI1 | -
Hydrolysis of 7, 10, 13-Hexadecatrienoylcoa to 7, 10, 13-Hexadecatrienoic Acid | H2O + 7,10,13-Hexadecatrienoyl Coenzyme A -> CoA + H+ + (Z,Z,Z)-7,10,13-Hexadecatrienoic Acid | mitochondria | 3.1.2.2 | ACOT7 or ACOT8 or ACOT13 or ACOT2 | 11755680
Beta Oxidation Fatty Acid | 5 CoA + 4 FAD + 5 H2O + 5 NAD+ + oleoyl-CoA -> 5 acetyl-CoA + 4 FADH2 + 5 H+ + 5 NADH + octanoyl-CoA | mitochondria | 4.2.1.74 | ACADM or ACADS | -
Arachidonic Acid Transport into the Mitochondria | arachidonyl-carnitine [cytosol] <-> arachidonyl-carnitine [mitochondria] | several | - | SLC25A20 | 14598172
Transport into the Mitochondria (Carnitine) | (7Z,10Z,13Z,16Z,19Z)-docosapentaenoylcarnitine [cytosol] <-> (7Z,10Z,13Z,16Z,19Z)-docosapentaenoylcarnitine [mitochondria] | several | - | SLC25A20 | -
Transport into the Mitochondria (Carnitine) | (4Z,7Z,10Z,13Z,16Z)-docosapentaenoylcarnitine [cytosol] <-> (4Z,7Z,10Z,13Z,16Z)-docosapentaenoylcarnitine [mitochondria] | several | 3.5.4.12 | SLC25A20 | -
Transport into the Mitochondria (Carnitine) | eicosatrienoylcarnitine [cytosol] <-> eicosatrienoylcarnitine [mitochondria] | several | - | SLC25A20 | -
4, 8 Dimethylnonanoyl Carnitine Transport, Mitochondrial | 4,8-dimethylnonanoylcarnitine [cytosol] <-> 4,8-dimethylnonanoylcarnitine [mitochondria] | several | 2.3.1.21 | - | 9299016, 9819701
Transport of 8Z,11Z,14Z,17Z-Eicosatetraenoylcarnitine, Mitochondrial | (8Z,11Z,14Z,17Z)-eicosatetraenoylcarnitine [cytosol] <-> (8Z,11Z,14Z,17Z)-eicosatetraenoylcarnitine [mitochondria] | several | - | SLC25A20 | -
Fatty-Acid- Coenzyme A Ligase | ATP + CoA + elaidate <-> (2E)-octadecenoyl-CoA + AMP + PPi | cytosol | 6.2.1.3 | ACSL1 | 15292367
Carnitine O-Palmitoyltransferase | (2E)-octadecenoyl-CoA + L-carnitine <-> (9E)-octadecenoylcarnitine + CoA | cytosol | 2.3.1.21 | CPT1A or CPT1C or CPT1B | -
Transport of (9E)-Octadecenoylcarnitine, Mitochondrial | (9E)-octadecenoylcarnitine [cytosol] <-> (9E)-octadecenoylcarnitine [mitochondria] | several | 2.3.1.21 | SLC25A20 | -
Beta Oxidation of Long Chain Fatty Acid (Odd Chain) | 7 CoA + 7 FAD + 7 H2O + heptadecanoyl-CoA + 7 NAD+ -> 7 acetyl-CoA + 7 FADH2 + 7 H+ + 7 NADH + propanoyl-CoA | mitochondria | 1.3.99.3 | ACADM | 2565344
Beta Oxidation of Fatty Acid | 5 CoA + 3 FAD + 5 H2O + linoleoyl-CoA + 5 NAD+ -> 5 acetyl-CoA + 3 FADH2 + 5 H+ + 5 NADH + octanoyl-CoA | mitochondria | 4.2.1.74 | ACADM or ACADS | -
Beta Oxidation of Fatty Acid | (6Z,9Z)-octadecadienoyl-CoA + 5 CoA + 3 FAD + 5 H2O + 5 NAD+ -> 5 acetyl-CoA + 3 FADH2 + 5 H+ + 5 NADH + octanoyl-CoA | mitochondria | 4.2.1.74 | ACADM or ACADS | -
Beta Oxidation of Long Chain Fatty Acid | CoA + eicosanoyl-CoA + FAD + H2O + NAD+ -> acetyl-CoA + FADH2 + H+ + NADH + stearoyl-CoA | mitochondria | 4.2.1.74 | ACADM or ACADS | -
Beta Oxidation of Long Chain Fatty Acid | CoA + FAD + H2O + NAD+ + stearoyl-CoA -> acetyl-CoA + FADH2 + H+ + NADH + palmitoyl-CoA | mitochondria | 1.3.99.3 | ACADM or ACADS | 2565344, 3035565
Beta Oxidation of Long Chain Fatty Acid | 7 CoA + 7 FAD + 7 H2O + 7 NAD+ + palmitoyl-CoA -> 8 acetyl-CoA + 7 FADH2 + 7 H+ + 7 NADH | mitochondria | 1.3.99.3 | ACADM or ACADS | 2565344, 3035565
Beta Oxidation of Long Chain Fatty Acid | 4 CoA + 4 FAD + 4 H2O + 4 NAD+ + palmitoyl-CoA -> 4 acetyl-CoA + 4 FADH2 + 4 H+ + 4 NADH + octanoyl-CoA | mitochondria | 4.2.1.74 | ACADM or ACADS | -
Palmitoyl Coenzyme A:Oxygen 2-Oxidoreductase | palmitoyl-CoA + ubiquinone -> (2E)-hexadecenoyl-CoA + ubiquinol | mitochondria | 1.3.99.3 | ACADVL or ACOX3 or ACADM or ACOX1 | 17603022, 1774065, 3597357, 6240978, 7876265
Fatty Acid Beta Oxidation (C16->C14), Mitochondrial | CoA + FAD + H2O + NAD+ + palmitoyl-CoA -> acetyl-CoA + FADH2 + H+ + myristoyl-CoA + NADH | mitochondria | - | ACADVL and HADHA and HADHB | 20195903, 20490924
Beta Oxidation of Long Chain Fatty Acid | 6 CoA + 6 FAD + 6 H2O + myristoyl-CoA + 6 NAD+ -> 7 acetyl-CoA + 6 FADH2 + 6 H+ + 6 NADH | mitochondria | 1.3.99.3 | ACADM or ACADS | 2565344
Trans-Tetradec-2-Enoyl Coenzyme A Reductase | myristoyl-CoA + NADP+ <-> (2E)-tetradecenoyl-CoA + H+ + NADPH | mitochondria | 1.3.1.38 | PECR or MECR | 12654921
Acyl-CoA Oxidase | myristoyl-CoA + ubiquinone -> (2E)-tetradecenoyl-CoA + ubiquinol | mitochondria | 1.3.3.6 | ACOX3 or ACOX1 | 17603022, 1774065, 3597357, 6240978, 7876265
Fatty Acid Beta Oxidation (C14->C12), Mitochondrial | CoA + FAD + H2O + myristoyl-CoA + NAD+ -> acetyl-CoA + FADH2 + H+ + lauroyl-CoA + NADH | mitochondria | - | ACADVL and HADHA and HADHB | 20195903, 20490924
Trans-Dodec-2-Enoyl Coenzyme A Reductase | lauroyl-CoA + NADP+ <-> (2E)-dodecenoyl-CoA + H+ + NADPH | mitochondria | 1.3.1.38 | PECR or MECR | 12654921
Acyl-CoA Oxidase | lauroyl-CoA + ubiquinone -> (2E)-dodecenoyl-CoA + ubiquinol | mitochondria | 1.3.3.6 | ACOX3 or ACOX1 | 17603022, 1774065, 3597357, 6240978, 7876265
Fatty Acid Beta Oxidation (C12->C10), Mitochondrial | CoA + FAD + H2O + lauroyl-CoA + NAD+ -> acetyl-CoA + decanoyl-CoA + FADH2 + H+ + NADH | mitochondria | - | ACADM and ECHS1 and HADH and ACAA2 | 20195903, 20490924
Trans-Dec-2-Enoyl Coenzyme A Reductase | decanoyl-CoA + NADP+ <-> (2E)-decenoyl-CoA + H+ + NADPH | mitochondria | 1.3.1.38 | PECR or MECR | 12654921
Fatty Acid Beta Oxidation (C10:1->C8), Mitochondrial | (2E)-decenoyl-CoA + CoA + H2O + NAD+ -> acetyl-CoA + H+ + NADH + octanoyl-CoA | mitochondria | - | ECHS1 and HADH and ACAA2 | 20195903, 20490924
Acyl-CoA Oxidase | decanoyl-CoA + ubiquinone -> (2E)-decenoyl-CoA + ubiquinol | mitochondria | 1.3.3.6 | ACOX3 or ACOX1 | 17603022, 1774065, 3597357, 6240978, 7876265
Fatty Acid Beta Oxidation (C10->Ohc10), Mitochondrial | decanoyl-CoA + FAD + H2O -> (S)-hydroxydecanoyl-CoA + FADH2 | mitochondria | - | ACADM and ECHS1 | 1730577, 1912723, 7318031
Transport of (S)-3-Hydroxydecanoyl Coenzyme A from Mitochondria into the Cytosol | (S)-hydroxydecanoyl-CoA [mitochondria] <-> (S)-hydroxydecanoyl-CoA [cytosol] | several | - | DBI | 20511713, 11859412, 16908521, 8001684
Production of 3-Ohdecanoylcarnitinec | L-carnitine + (S)-hydroxydecanoyl-CoA <-> CoA + 3-Hydroxydecanoylcarnitine | cytosol | - | CPT1A or CPT1C or CPT1B | -
Fatty Acid Beta Oxidation (C10->C8), Mitochondrial | CoA + decanoyl-CoA + FAD + H2O + NAD+ -> acetyl-CoA + FADH2 + H+ + NADH + octanoyl-CoA | mitochondria | - | ACADM and ECHS1 and HADH and ACAA2 | 20195903, 20490924
Fatty Acid Beta Oxidation (C12->Ohc12), Mitochondrial | FAD + H2O + lauroyl-CoA -> (S)-3-hydroxydodecanoyl-CoA + FADH2 | mitochondria | - | ACADM and ECHS1 | 1730577
Transport of (S)-3-Hydroxydodecanoyl Coenzyme A from Mitochondria into the Cytosol | (S)-3-hydroxydodecanoyl-CoA [mitochondria] <-> (S)-3-hydroxydodecanoyl-CoA [cytosol] | several | - | DBI | 20511713, 11859412, 16908521, 8001684
Production of 3-Ohdodecanoylcarnitinec | L-carnitine + (S)-3-hydroxydodecanoyl-CoA <-> CoA + 3-Hydroxydodecanoylcarnitine | cytosol | - | CPT1A or CPT1C or CPT1B | -
Fatty Acid Beta Oxidation (C14->C14Oh), Mitochondrial | FAD + H2O + myristoyl-CoA -> (S)-3-hydroxytetradecanoyl-CoA + FADH2 | mitochondria | - | ACADVL and HADHA | 11427448
Transport of (S)-3-Hydroxytetradecanoyl Coenzyme A from Mitochondria into the Cytosol | (S)-3-hydroxytetradecanoyl-CoA [mitochondria] <-> (S)-3-hydroxytetradecanoyl-CoA [cytosol] | several | - | DBI | 20511713, 11859412, 16908521, 8001684
Production of 3-Hydroxytetradecanoylcarnitine | L-carnitine + (S)-3-hydroxytetradecanoyl-CoA <-> CoA + 3-Hydroxy-Tetradecanoyl Carnitine | cytosol | - | CPT1A or CPT1C or CPT1B | -
Fatty Acid Beta Oxidation (C16->C16Oh), Mitochondrial | FAD + H2O + palmitoyl-CoA -> FADH2 + 3-Hydroxyhexadecanoyl Coenzyme A | mitochondria | - | ACADVL and HADHA | 9510849
Transport of 3-Hydroxyhexadecanoylcoa from Mitochondria into the Cytosol | 3-Hydroxyhexadecanoyl Coenzyme A [mitochondria] <-> 3-Hydroxyhexadecanoyl Coenzyme A [cytosol] | several | - | DBI | 20511713, 11859412, 16908521, 8001684
Production of 3-Hydroxyhexadecanoylcarnitinec | L-carnitine + 3-Hydroxyhexadecanoyl Coenzyme A <-> CoA + 3-Hydroxyhexadecanoylcarnitine | cytosol | - | CPT1A or CPT1C or CPT1B | -
Fatty Acid Beta Oxidation (C18->C18Oh), Mitochondrial | FAD + H2O + stearoyl-CoA -> FADH2 + (S)-3-Hydroxyoctadecanoyl Coenzyme A | mitochondria | - | ACADVL and HADHA | 11751554
Transport of (S)-3-Hydroxyoctadecanoyl Coenzyme A from Mitochondria into the Cytosol | (S)-3-Hydroxyoctadecanoyl Coenzyme A [mitochondria] <-> (S)-3-Hydroxyoctadecanoyl Coenzyme A [cytosol] | several | - | DBI | 20511713, 11859412, 16908521, 8001684
Production of 3-Hydroxyoctadecanoylcarnitine | L-carnitine + (S)-3-Hydroxyoctadecanoyl Coenzyme A <-> CoA + 3-Hydroxyoctadecanoyl Carnitine | cytosol | - | CPT1A or CPT1C or CPT1B | 7977144
Beta Oxidation of Fatty Acid | CoA + dihomo-gamma-linolenoyl-CoA + FAD + H2O + NAD+ -> acetyl-CoA + FADH2 + gamma-linolenoyl-CoA + H+ + NADH | mitochondria | 4.2.1.74 | ACADM or ACADS | -
Beta Oxidation of Fatty Acid | 5 CoA + gamma-linolenoyl-CoA + 5 H2O + 5 NAD+ + 2 O2 -> 5 acetyl-CoA + 5 H+ + 2 H2O2 + 5 NADH + octanoyl-CoA | mitochondria | 4.2.1.74 | ACADM or ACADS | -
Fatty Acid Beta Oxidation (C18:3->C16:3), Mitochondrial | CoA + FAD + gamma-linolenoyl-CoA + H2O + NAD+ -> acetyl-CoA + FADH2 + H+ + NADH + 4,7,10-Hexadecatrienoyl Coenzyme A | mitochondria | - | ACADVL and HADHA and HADHB | 20195903, 20490924
Fatty Acid Beta Oxidation (C16:3->C16:4), Mitochondrial | FAD + 4,7,10-Hexadecatrienoyl Coenzyme A -> FADH2 + 2,4,7,10-Hexadecatetraenoyl Coenzyme A | mitochondria | - | ACADVL | -
Fatty Acid Beta Oxidation (C16:4->C16:3), Mitochondrial | H+ + NADPH + 2,4,7,10-Hexadecatetraenoyl Coenzyme A -> NADP+ + 3,7,10-Hexadecatrienoyl Coenzyme A | mitochondria | - | DECR1 | 7818482
Isomerization (C16:3), Mitochondrial | 3,7,10-Hexadecatrienoyl Coenzyme A -> 2,7,10-Hexadecatrienoyl Coenzyme A | mitochondria | - | ECI1 | -
Fatty Acid Beta Oxidation (C16:3->C14:2), Mitochondrial | CoA + H2O + NAD+ + 2,7,10-Hexadecatrienoyl Coenzyme A -> acetyl-CoA + H+ + NADH + 5,8-Tetradecadienoyl Coenzyme A | mitochondria | - | HADHA and HADHB | 20195903, 20490924
Fatty Acid Beta Oxidation (C14:2->C12:2), Mitochondrial | CoA + FAD + H2O + NAD+ + 5,8-Tetradecadienoyl Coenzyme A -> acetyl-CoA + FADH2 + H+ + NADH + 3,6-Dodecadienoyl Coenzyme A | mitochondria | - | ACADVL and HADHA and HADHB | 20195903, 20490924
Isomerization (C12:2), Mitochondrial | 3,6-Dodecadienoyl Coenzyme A -> 2,6-Dodecadienoyl Coenzyme A | mitochondria | - | ECI1 | -
Fatty Acid Beta Oxidation (C12:2->C10:1), Mitochondrial | CoA + H2O + NAD+ + 2,6-Dodecadienoyl Coenzyme A -> 4-cis-decenoyl-CoA + acetyl-CoA + H+ + NADH | mitochondria | - | ECHS1 and HADH and ACAA2 | 20195903, 20490924
Acyl Coenzyme A Oxidase | 4-cis-decenoyl-CoA + O2 -> 2-trans-4-cis-decadienoyl-CoA + H2O2 | mitochondria | 1.3.3.6 | ACOX1 | 11356164, 7775433
Reduction (C10:2->C10:1), Mitochondrial | 2-trans-4-cis-decadienoyl-CoA + H+ + NADPH -> NADP+ + trans-3-decenoyl-CoA | mitochondria | - | DECR1 | 7818482
Beta Oxidation Fatty Acid | (8Z,11Z,14Z,17Z)-eicosatetraenoyl-CoA + CoA + FAD + H2O + NAD+ -> (6Z,9Z,12Z,15Z)-octadecatetraenoyl-CoA + acetyl-CoA + FADH2 + H+ + NADH | mitochondria | 4.2.1.74 | ACADM or ACADS | -
Beta Oxidation of Fatty Acid | (6Z,9Z,12Z,15Z)-octadecatetraenoyl-CoA + 5 CoA + FAD + 5 H2O + 5 NAD+ -> 5 acetyl-CoA + FADH2 + 5 H+ + 5 NADH + octanoyl-CoA | mitochondria | 4.2.1.74 | ACADM or ACADS | -
Fatty Acid Beta Oxidation (C18:4->C16:4), Mitochondrial | (6Z,9Z,12Z,15Z)-octadecatetraenoyl-CoA + CoA + FAD + H2O + NAD+ -> acetyl-CoA + FADH2 + H+ + NADH + 4,7,10,13-Hexadecatetraenoyl Coenzyme A | mitochondria | - | ACADVL and HADHA and HADHB | 20195903, 20490924
Fatty Acid Beta Oxidation (C16:4->C16:5), Mitochondrial | FAD + 4,7,10,13-Hexadecatetraenoyl Coenzyme A -> FADH2 + 2,4,7,10,13-Hexadecapentaenoyl Coenzyme A | mitochondria | - | ACADVL | -
Fatty Acid Beta Oxidation (C16:5->C16:4), Mitochondrial | H+ + NADPH + 2,4,7,10,13-Hexadecapentaenoyl Coenzyme A -> NADP+ + 3,7,10,13-Hexadecatetraenoyl Coenzyme A | mitochondria | - | DECR1 | 7818482
Isomerization (C16:4), Mitochondrial | 3,7,10,13-Hexadecatetraenoyl Coenzyme A -> 2,7,10,13-Hexadecatetraenoyl Coenzyme A | mitochondria | - | ECI1 | -
Fatty Acid Beta Oxidation (C16:4->C14:3), Mitochondrial | CoA + H2O + NAD+ + 2,7,10,13-Hexadecatetraenoyl Coenzyme A -> acetyl-CoA + H+ + NADH + 5,8,11-Tetradecatrienoyl Coenzyme A | mitochondria | - | HADHA and HADHB | 20195903, 20490924
Beta Oxidation of Long Chain Fatty Acid | (7Z,10Z,13Z,16Z)-docosatetraenoyl-CoA + CoA + FAD + H2O + NAD+ -> acetyl-CoA + arachidonyl-CoA + FADH2 + H+ + NADH | mitochondria | 4.2.1.74 | ACADM or ACADS | -
Beta Oxidation of Long Chain Fatty Acid | arachidonyl-CoA + 9 CoA + 5 FAD + 9 H2O + 9 NAD+ -> 10 acetyl-CoA + 5 FADH2 + 9 H+ + 9 NADH | mitochondria | 1.3.99.3 | ACADM or ACADS | 2565344, 3035565
Beta Oxidation of Long Chain Fatty Acid | (4Z,7Z,10Z,13Z,16Z)-docosapentaenoyl-CoA + CoA + H2O + NAD+ + O2 -> (5Z,8Z,11Z,14Z,17Z)-eicosapentaenoyl-CoA + acetyl-CoA + H+ + H2O2 + NADH | mitochondria | 4.2.1.74 | ACADM or ACADS | -
Beta Oxidation of Fatty Acid | (5Z,8Z,11Z,14Z,17Z)-eicosapentaenoyl-CoA + CoA + H2O + NAD+ -> (6Z,9Z,12Z,15Z)-octadecatetraenoyl-CoA + acetyl-CoA + H+ + NADH | mitochondria | 4.2.1.74 | ACADM or ACADS | -
Beta Oxidation of Long Chain Fatty Acid | (4Z,7Z,10Z,13Z,16Z,19Z)-docosahexaenoyl-CoA + CoA + H2O + NAD+ -> (5Z,8Z,11Z,14Z,17Z)-eicosapentaenoyl-CoA + acetyl-CoA + H+ + NADH | mitochondria | 4.2.1.74 | ACADM or ACADS | 2565344, 3035565
Beta Oxidation of Long Chain Fatty Acid | (15Z)-tetracosenoyl-CoA + 3 CoA + 3 H2O + 3 NAD+ + 3 O2 -> 3 acetyl-CoA + 3 H+ + 3 H2O2 + 3 NADH + oleoyl-CoA | peroxisome | 4.2.1.74 | (ACAA1 and HSD17B4 and ACOX1) or (ACAA1 and EHHADH and ACOX1) | -
Acetyl Coenzyme A C-Acyltransferase | 3-oxo-all-cis-6,9,12,15,18-tetracosapentaenoyl-CoA + CoA + 2 H+ <-> acetyl-CoA + (7Z,10Z,13Z,16Z)-docosatetraenoyl-CoA | peroxisome | 2.3.1.16 | ACAA1 | 11734209
Beta Oxidation of Long Chain Fatty Acid | CoA + H2O + NAD+ + O2 + (7Z,10Z,13Z,16Z)-docosatetraenoyl-CoA -> acetyl-CoA + arachidonyl-CoA + H+ + H2O2 + NADH | peroxisome | 4.2.1.74 | (ACAA1 and HSD17B4 and ACOX1) or (ACAA1 and EHHADH and ACOX1) | -
Palmitoyl Coenzyme A:L-Carnitine O-Palmitoyltransferase | arachidonyl-CoA + L-carnitine -> CoA + arachidonyl-carnitine | peroxisome | 2.3.1.21 | CPT1A and CPT2 | 1735445, 1988962, 2355017, 6361812, 7892212
Beta Oxidation of Long Chain Fatty Acid | (9Z,12Z,15Z,18Z)-tetracosatetraenoyl-CoA + CoA + H2O + NAD+ + O2 -> acetyl-CoA + H+ + H2O2 + NADH + (7Z,10Z,13Z,16Z)-docosatetraenoyl-CoA | peroxisome | 4.2.1.74 | (ACAA1 and HSD17B4 and ACOX1) or (ACAA1 and EHHADH and ACOX1) | -
Beta Oxidation of Long Chain Fatty Acid | (9Z,12Z,15Z,18Z,21Z)-tetracosapentaenoyl-CoA + CoA + H2O + NAD+ + O2 -> acetyl-CoA + H+ + H2O2 + NADH + (7Z,10Z,13Z,16Z,19Z)-docosapentaenoyl-CoA | peroxisome | 4.2.1.74 | (ACAA1 and HSD17B4 and ACOX1) or (ACAA1 and EHHADH and ACOX1) | -
Beta Oxidation of Long Chain Fatty Acid | (6Z,9Z,12Z,15Z,18Z)-tetracosapentaenoyl-CoA + CoA + H2O + NAD+ + O2 -> (4Z,7Z,10Z,13Z,16Z)-docosapentaenoyl-CoA + acetyl-CoA + H+ + H2O2 + NADH | peroxisome | 4.2.1.74 | (ACAA1 and HSD17B4 and ACOX1) or (ACAA1 and EHHADH and ACOX1) | -
Beta Oxidation of Long Chain Fatty Acid | (4Z,7Z,10Z,13Z,16Z)-docosapentaenoyl-CoA + CoA + H2O + NAD+ + O2 -> acetyl-CoA + H+ + H2O2 + NADH + (5Z,8Z,11Z,14Z,17Z)-eicosapentaenoyl-CoA | peroxisome | 4.2.1.74 | (ACAA1 and HSD17B4 and ACOX1) or (ACAA1 and EHHADH and ACOX1) | -
Beta Oxidation of Long Chain Fatty Acid | CoA + H2O + NAD+ + (5Z,8Z,11Z,14Z,17Z)-eicosapentaenoyl-CoA -> acetyl-CoA + H+ + NADH + (6Z,9Z,12Z,15Z)-octadecatetraenoyl-CoA | peroxisome | 4.2.1.74 | (ACAA1 and EHHADH and ACOX1) or (ACAA1 and HSD17B4 and ACOX1) | -
Beta Oxidation of Long Chain Fatty Acid | 5 CoA + 5 H2O + 5 NAD+ + O2 + (6Z,9Z,12Z,15Z)-octadecatetraenoyl-CoA -> 5 acetyl-CoA + 5 H+ + H2O2 + 5 NADH + octanoyl-CoA | peroxisome | 4.2.1.74 | (ACAA1 and HSD17B4 and ACOX1) or (ACAA1 and EHHADH and ACOX1) | -
Fatty Acid Beta Oxidation (C8->C6), Peroxisomal | CoA + H2O + NAD+ + O2 + octanoyl-CoA -> acetyl-CoA + H+ + H2O2 + hexanoyl-CoA + NADH | peroxisome | - | ACAA1 and EHHADH and HSD17B4 and ACOX1 | 11411544
Fatty Acid Beta Oxidation (C6->C4), Peroxisomal | CoA + H2O + hexanoyl-CoA + NAD+ + O2 -> acetyl-CoA + butyryl-CoA + H+ + H2O2 + NADH | peroxisome | - | ACAA1 and EHHADH and HSD17B4 and ACOX1 | 11356164
Fatty Acid Beta Oxidation (C18:4->C16:4), Peroxisomal | CoA + H2O + NAD+ + O2 + (6Z,9Z,12Z,15Z)-octadecatetraenoyl-CoA -> acetyl-CoA + H+ + H2O2 + NADH + 4,7,10,13-Hexadecatetraenoyl Coenzyme A | peroxisome | - | ACAA1 and EHHADH and HSD17B4 and ACOX1 | 20558530
Fatty Acid Beta Oxidation (C16:4->C16:5), Peroxisomal | O2 + 4,7,10,13-Hexadecatetraenoyl Coenzyme A -> H2O2 + 2,4,7,10,13-Hexadecapentaenoyl Coenzyme A | peroxisome | - | ACOX1 | 18536048, 17458872
Fatty Acid Beta Oxidation (C16:5->C16:4), Peroxisomal | H+ + NADPH + 2,4,7,10,13-Hexadecapentaenoyl Coenzyme A -> NADP+ + 3,7,10,13-Hexadecatetraenoyl Coenzyme A | peroxisome | - | DECR2 | 11514237
Isomerization (C16:4), Peroxisomal | 3,7,10,13-Hexadecatetraenoyl Coenzyme A -> 2,7,10,13-Hexadecatetraenoyl Coenzyme A | peroxisome | - | EHHADH or ECI2 | 2303409, 10419495
Fatty Acid Beta Oxidation (C16:4->C14:3), Peroxisomal | CoA + H2O + NAD+ + 2,7,10,13-Hexadecatetraenoyl Coenzyme A -> acetyl-CoA + H+ + NADH + 5,8,11-Tetradecatrienoyl Coenzyme A | peroxisome | - | ACAA1 and EHHADH and HSD17B4 | 7876265, 20558530
Fatty Acid Beta Oxidation (C14:3->C12:3), Peroxisomal | CoA + H2O + NAD+ + O2 + 5,8,11-Tetradecatrienoyl Coenzyme A -> acetyl-CoA + H+ + H2O2 + NADH + 3,6,9-Dodecatrienoyl Coenzyme A | peroxisome | - | ACAA1 and EHHADH and HSD17B4 and ACOX1 | 20558530
Isomerization (C12:3), Peroxisomal | 3,6,9-Dodecatrienoyl Coenzyme A -> 2,6,9-Dodecatrienoyl Coenzyme A | peroxisome | - | EHHADH or ECI2 | 2303409, 10419495
Fatty Acid Beta Oxidation (C12:3->C10:2), Peroxisomal | CoA + H2O + NAD+ + 2,6,9-Dodecatrienoyl Coenzyme A -> acetyl-CoA + H+ + NADH + 4,7-Decadienoyl Coenzyme A | peroxisome | - | ACAA1 and EHHADH and HSD17B4 | 20558530, 20064629
Fatty Acid Beta Oxidation (C10:2->C10:3), Peroxisomal | O2 + 4,7-Decadienoyl Coenzyme A -> H2O2 + 2,4,7-Decatrienoyl Coenzyme A | peroxisome | - | ACOX1 | 18536048, 17458872
Fatty Acid Beta Oxidation (C10:3->C10:2), Peroxisomal | H+ + NADPH + 2,4,7-Decatrienoyl Coenzyme A -> NADP+ + 3,7-Decadienoyl Coenzyme A | peroxisome | - | DECR2 | 11514237
Isomerization (C10:2), Peroxisomal | 3,7-Decadienoyl Coenzyme A -> 2,7-Decadienoyl Coenzyme A | peroxisome | - | EHHADH or ECI2 | 2303409, 10419495
Fatty Acid Beta Oxidation (C10:2->C8:1), Peroxisomal | CoA + H2O + NAD+ + 2,7-Decadienoyl Coenzyme A -> acetyl-CoA + H+ + NADH + 5-Octenoyl Coenzyme A | peroxisome | - | ACAA1 and EHHADH and HSD17B4 | 20558530
Fatty Acid Beta Oxidation (C8:1->C6:1), Peroxisomal | CoA + H2O + NAD+ + O2 + 5-Octenoyl Coenzyme A -> acetyl-CoA + H+ + H2O2 + NADH + 3-Hexenoyl Coenzyme A | peroxisome | - | ACAA1 and EHHADH and HSD17B4 and ACOX1 | 20558530
Isomerization (C6:1), Peroxisomal | 3-Hexenoyl Coenzyme A -> (2E)-hexenoyl-CoA | peroxisome | - | EHHADH or ECI2 | 2303409, 10419495
Fatty Acid Beta Oxidation (C6:1->C4:0), Peroxisomal | (2E)-hexenoyl-CoA + CoA + H2O + NAD+ -> acetyl-CoA + butyryl-CoA + H+ + NADH | peroxisome | - | ACAA1 and EHHADH and HSD17B4 | 20064629
Fatty Acid Beta Oxidation (C22:5->C22:6), Peroxisomal | (4Z,7Z,10Z,13Z,16Z)-docosapentaenoyl-CoA + O2 -> H2O2 + 2,4,7,10,13,16-Docosahexenoyl Coenzyme A | peroxisome | - | ACOX1 | 18536048, 17458872
Fatty Acid Beta Oxidation (C22:6->C22:5), Peroxisomal | H+ + NADPH + 2,4,7,10,13,16-Docosahexenoyl Coenzyme A -> NADP+ + 3,7,10,13,16-Docosapentenoyl Coenzyme A | peroxisome | - | DECR2 | 11514237
Isomerization (C22:5), Peroxisomal | 3,7,10,13,16-Docosapentenoyl Coenzyme A -> 2,7,10,13,16-Docosapentenoyl Coenzyme A | peroxisome | - | EHHADH or ECI2 | 2303409, 10419495
Fatty Acid Beta Oxidation (C22:5->C20:4), Peroxisomal | CoA + H2O + NAD+ + 2,7,10,13,16-Docosapentenoyl Coenzyme A -> acetyl-CoA + H+ + NADH + 5,8,11,14-Eicosatetraenoyl Coenzyme A | peroxisome | - | ACAA1 and EHHADH and HSD17B4 | 20064629
Fatty Acid Beta Oxidation (C20:4->C20:5), Peroxisomal | O2 + 5,8,11,14-Eicosatetraenoyl Coenzyme A -> H2O2 + 2,5,8,11,14-Eicosapentaenoyl Coenzyme A | peroxisome | - | ACOX1 | 18536048, 17458872
Fatty Acid Beta Oxidation (C20:5->C18:4), Peroxisomal | CoA + H2O + NAD+ + 2,5,8,11,14-Eicosapentaenoyl Coenzyme A -> acetyl-CoA + H+ + NADH + 3,6,9,12-Octadecatetraenoyl Coenzyme A | peroxisome | - | ACAA1 and EHHADH and HSD17B4 | 20064629
Isomerization (C18:4), Peroxisomal | 3,6,9,12-Octadecatetraenoyl Coenzyme A -> 2,6,9,12-Octadecatetraenoyl Coenzyme A | peroxisome | - | EHHADH or ECI2 | 2303409, 10419495
Fatty Acid Beta Oxidation (C18:4->C16:3), Peroxisomal | CoA + H2O + NAD+ + 2,6,9,12-Octadecatetraenoyl Coenzyme A -> acetyl-CoA + H+ + NADH + 4,7,10-Hexadecatrienoyl Coenzyme A | peroxisome | - | ACAA1 and EHHADH and HSD17B4 | 20064629
Fatty Acid Beta Oxidation (C16:3->C16:4), Peroxisomal | O2 + 4,7,10-Hexadecatrienoyl Coenzyme A -> H2O2 + 2,4,7,10-Hexadecatetraenoyl Coenzyme A | peroxisome | - | ACOX1 | 18536048, 17458872
Fatty Acid Beta Oxidation (C16:4->C16:3), Peroxisomal | H+ + NADPH + 2,4,7,10-Hexadecatetraenoyl Coenzyme A -> NADP+ + 3,7,10-Hexadecatrienoyl Coenzyme A | peroxisome | - | DECR2 | 11514237
Isomerization (C16:3), Peroxisomal | 3,7,10-Hexadecatrienoyl Coenzyme A -> 2,7,10-Hexadecatrienoyl Coenzyme A | peroxisome | - | EHHADH or ECI2 | 2303409, 10419495
Fatty Acid Beta Oxidation (C16:3->C14:2), Peroxisomal | CoA + H2O + NAD+ + 2,7,10-Hexadecatrienoyl Coenzyme A -> acetyl-CoA + H+ + NADH + 5,8-Tetradecadienoyl Coenzyme A | peroxisome | - | ACAA1 and EHHADH and HSD17B4 | 20558530
Fatty Acid Beta Oxidation (C14:2->C12:2), Peroxisomal | CoA + H2O + NAD+ + O2 + 5,8-Tetradecadienoyl Coenzyme A -> acetyl-CoA + H+ + H2O2 + NADH + 3,6-Dodecadienoyl Coenzyme A | peroxisome | - | ACAA1 and EHHADH and HSD17B4 and ACOX1 | 20558530
Isomerization (C12:2), Peroxisomal | 3,6-Dodecadienoyl Coenzyme A -> 2,6-Dodecadienoyl Coenzyme A | peroxisome | - | EHHADH or ECI2 | 2303409, 10419495
Fatty Acid Beta Oxidation (C12:2->C10:1), Peroxisomal | CoA + H2O + NAD+ + 2,6-Dodecadienoyl Coenzyme A -> 4-cis-decenoyl-CoA + acetyl-CoA + H+ + NADH | peroxisome | - | ACAA1 and EHHADH and HSD17B4 | 20558530
RE1519X | 4-cis-decenoyl-CoA + FAD -> 2-trans-4-cis-decadienoyl-CoA + FADH2 | peroxisome | 1.3.99.13 | ACOX3 or ACOX1 | 10407780, 11356167, 8973539
Fatty Acid Beta Oxidation (C10:2->C10:1), Peroxisomal | 2-trans-4-cis-decadienoyl-CoA + H+ + NADPH -> NADP+ + trans-3-decenoyl-CoA | peroxisome | - | DECR2 | 11514237
Fatty Acid Beta Oxidation (C10:1->C10:2), Peroxisomal | 4-cis-decenoyl-CoA + O2 -> 2-trans-4-cis-decadienoyl-CoA + H2O2 | peroxisome | - | ACOX1 | 18536048, 17458872
Beta Oxidation of Long Chain Fatty Acid | (6Z,9Z,12Z,15Z,18Z,21Z)-tetracosahexaenoyl-CoA + CoA + H2O + NAD+ + O2 -> (4Z,7Z,10Z,13Z,16Z,19Z)-docosahexaenoyl-CoA + acetyl-CoA + H+ + H2O2 + NADH | peroxisome | 4.2.1.74 | (ACAA1 and HSD17B4 and ACOX1) or (ACAA1 and EHHADH and ACOX1) | -
Beta Oxidation of Long Chain Fatty Acid | (4Z,7Z,10Z,13Z,16Z,19Z)-docosahexaenoyl-CoA + CoA + H2O + NAD+ -> acetyl-CoA + H+ + NADH + (5Z,8Z,11Z,14Z,17Z)-eicosapentaenoyl-CoA | peroxisome | 4.2.1.74 | (ACAA1 and HSD17B4 and ACOX1) or (ACAA1 and EHHADH and ACOX1) | -
Beta Oxidation of Long Chain Fatty Acid | CoA + H2O + hexacosanoyl-CoA + NAD+ + O2 -> acetyl-CoA + H+ + H2O2 + NADH + tetracosanoyl-CoA | peroxisome | 4.2.1.74 | (ACAA1 and HSD17B4 and ACOX1) or (ACAA1 and EHHADH and ACOX1) | -
Beta Oxidation of Long Chain Fatty Acid | 2 CoA + 2 H2O + 2 NAD+ + 2 O2 + tetracosanoyl-CoA -> 2 acetyl-CoA + eicosanoyl-CoA + 2 H+ + 2 H2O2 + 2 NADH | peroxisome | 4.2.1.74 | (ACAA1 and HSD17B4 and ACOX1) or (ACAA1 and EHHADH and ACOX1) | -
Beta Oxidation of Long Chain Fatty Acid | CoA + eicosanoyl-CoA + H2O + NAD+ + O2 -> acetyl-CoA + H+ + H2O2 + NADH + stearoyl-CoA | peroxisome | 4.2.1.74 | (ACAA1 and HSD17B4 and ACOX1) or (ACAA1 and EHHADH and ACOX1) | -
Beta Oxidation of Long Chain Fatty Acid | CoA + H2O + NAD+ + O2 + stearoyl-CoA -> acetyl-CoA + H+ + H2O2 + NADH + palmitoyl-CoA | peroxisome | 2.3.1.16 | (ACAA1 and HSD17B4 and ACOX1) or (ACAA1 and EHHADH and ACOX1) | -
Beta Oxidation of Long Chain Fatty Acid | 4 CoA + 4 H2O + 4 NAD+ + 4 O2 + palmitoyl-CoA -> 4 acetyl-CoA + 4 H+ + 4 H2O2 + 4 NADH + octanoyl-CoA | peroxisome | 4.2.1.74 | (ACAA1 and HSD17B4 and ACOX1) or (ACAA1 and EHHADH and ACOX1) | -
Palmitoyl Coenzyme A:L-Carnitine O-Palmitoyltransferase | L-carnitine + palmitoyl-CoA <-> CoA + L-palmitoylcarnitine | peroxisome | 2.3.1.21 | CPT1A and CPT2 | 1735445, 1988962, 2355017, 6361812, 7892212
Fatty Acid Beta Oxidation (C16->C14), Peroxisomal | CoA + H2O + NAD+ + O2 + palmitoyl-CoA -> acetyl-CoA + H+ + H2O2 + myristoyl-CoA + NADH | peroxisome | - | ACAA1 and EHHADH and HSD17B4 and ACOX1 | 11411544, 7876265
Fatty Acid Beta Oxidation (C14->C12), Peroxisomal | CoA + H2O + myristoyl-CoA + NAD+ + O2 -> acetyl-CoA + H+ + H2O2 + lauroyl-CoA + NADH | peroxisome | - | ACAA1 and EHHADH and HSD17B4 and ACOX1 | 11411544
Fatty Acid Beta Oxidation (C12->C10), Peroxisomal | CoA + H2O + lauroyl-CoA + NAD+ + O2 -> acetyl-CoA + decanoyl-CoA + H+ + H2O2 + NADH | peroxisome | - | ACAA1 and EHHADH and HSD17B4 and ACOX1 | 11411544
Fatty Acid Beta Oxidation (C10->C8), Peroxisomal | CoA + decanoyl-CoA + H2O + NAD+ + O2 -> acetyl-CoA + H+ + H2O2 + NADH + octanoyl-CoA | peroxisome | - | ACAA1 and EHHADH and HSD17B4 and ACOX1 | 11411544
Fatty Acid Beta Oxidation (C24->C22), Peroxisomal | CoA + H2O + NAD+ + O2 + tetracosanoyl-CoA -> acetyl-CoA + docosanoyl-CoA + H+ + H2O2 + NADH | peroxisome | - | ACAA1 and EHHADH and HSD17B4 and ACOX1 | -

Subsystem: Fatty acid oxidation